Propanoate metabolism in Gardnerella vaginalis
Subsystem of 2702.498 (emmamglass/bacterialvaginosis_interactions), a genome-scale metabolic model of Gardnerella vaginalis. It holds 4 reactions and 4 genes.
The model file names no subsystems; reactions are grouped by the subsystem or pathway that their identifiers have in BiGG, VMH, KEGG or MetaCyc, so a group may be only a fragment of its pathway.
Gene identifiers with a prefix, such as gva:HMPREF0424_0623, appear to be sequence matches in KEGG and can belong to other species.

1. ATP:propanoate phosphotransferase, EC 2.7.2.1, 2.7.2.15
   Propionate + ATP <=> Propionyl phosphate + ADP  (cytosol)
   Genes: gva:HMPREF0424_0623

2. PTAALT-RXN, EC 2.3.1.-, 2.3.1.222, 2.3.1.8
   Phosphate + Propionyl-CoA <=> CoA + Propionyl phosphate  (cytosol)
   Genes: gva:HMPREF0424_0624

3. 2-Hydroxybutyrate:NAD+ oxidoreductase, EC 1.1.1.27
   2-Hydroxybutyrate + NAD <=> 2-Oxobutyrate + NADH + H+  (cytosol)
   Genes: gvh:HMPREF9231_0845

4. 2-Oxobutanoate formate lyase, EC 2.3.1.-, 2.3.1.54
   CoA + 2-Oxobutyrate <=> Formate + Propionyl-CoA  (cytosol)
   Genes: gvg:HMPREF0421_20633